One subsystem of filtered-Reactions.tbl (DriesClose/Validation-PaRMMoSaHN), a genome-scale metabolic model of an organism or community that the file does not name: 3 reactions and 1 gene.

1. L-Leucine:2-oxoglutarate aminotransferase, EC 2.6.1.42
   2-Oxoglutarate + L-Leucine <=> L-Glutamate + 4MOP  (cytosol)
   Genes: KMAKEL_03075

2. L-Valine:2-oxoglutarate aminotransferase, EC 2.6.1.42
   2-Oxoglutarate + L-Valine <=> L-Glutamate + 3-Methyl-2-oxobutanoate  (cytosol)
   Genes: KMAKEL_03075

3. L-Isoleucine:2-oxoglutarate aminotransferase, EC 2.6.1.42
   2-Oxoglutarate + L-Isoleucine <=> L-Glutamate + 3MOP  (cytosol)
   Genes: KMAKEL_03075

Subsystem: L-leucine degradation V (oxidative Stickland reaction)